One subsystem of Path2Models BMID000000142206, a genome-scale metabolic model of Bacillus thuringiensis HD-789: 17 reactions and 16 genes.
The model assigns no subsystems; reactions are grouped by the KEGG pathway of their KEGG reaction, so a group may be only a fragment of its pathway. Arrows are two-way because the pipeline did not curate directions.

reaction | equation | compartment | EC | gene rule | PMID
Acetyl-CoA:acetyl-CoA C-acetyltransferase | CoA + acetoacetyl-CoA(4-) ⇌ 2 acetyl-CoA(4-) | intracellular | 2.3.1.16, 2.3.1.9 | BTF1_16175 or BTF1_18425 or BTF1_25125 | -
1-Deoxy-D-xylulose-5-phosphate pyruvate-lyase (carboxylating) | H(+) + pyruvate + D-glyceraldehyde 3-phosphate ⇌ CO(2) + 1-deoxy-D-xylulose 5-phosphate(2-) | intracellular | 2.2.1.7 | BTF1_19285 | -
1-Deoxy-D-xylulose-5-phosphate isomeroreductase | H(+) + NADPH + 1-deoxy-D-xylulose 5-phosphate(2-) ⇌ 2-C-methyl-D-erythritol 4-phosphate(2-) + NADP(+) | intracellular | 1.1.1.267 | BTF1_14150 or BTF1_17395 | -
CTP: 2-C-Methyl-D-erythritol 4-phosphate cytidylyltransferase | H(+) + diphosphate(3-) + 4-CDP-2-C-methyl-D-erythritol(2-) ⇌ H(+) + 2-C-methyl-D-erythritol 4-phosphate(2-) + CTP(3-) | intracellular | 2.7.7.60 | BTF1_26450 | -
dimethyallyl diphosphate:NADP+ oxidoreductase | Dimethylallyl diphosphate + H2O + NADP(+) ⇌ H(+) + NADPH + 1-hydroxy-2-methyl-2-(E)-butenyl 4-diphosphate | intracellular | 1.17.1.2 | BTF1_20050 | -
(E)-4-hydroxy-3-methylbut-2-en-1-yl-diphosphate:oxidized ferredoxin oxidoreductase (hydrating) | H(+) + 2-C-methyl-D-erythritol 2,4-cyclic diphosphate(2-) + 2 reduced ferredoxin ⇌ 2 oxidized ferredoxin + H2O + 1-hydroxy-2-methyl-2-(E)-butenyl 4-diphosphate | intracellular | 1.17.7.1 | BTF1_20005 | -
R08210 | Dimethylallyl diphosphate + H2O + NAD(+) ⇌ H(+) + NADH(2-) + 1-hydroxy-2-methyl-2-(E)-butenyl 4-diphosphate | intracellular | 1.17.1.2 | BTF1_20050 | -
isopentenyl-diphosphate:NAD(P)+ oxidoreductase | H2O + NADP(+) + Isopentenyl diphosphate ⇌ H(+) + NADPH + 1-hydroxy-2-methyl-2-(E)-butenyl 4-diphosphate | intracellular | 1.17.1.2 | BTF1_20050 | -
isopentenyl-diphosphate:NAD+ oxidoreductase | H2O + NAD(+) + Isopentenyl diphosphate ⇌ H(+) + NADH(2-) + 1-hydroxy-2-methyl-2-(E)-butenyl 4-diphosphate | intracellular | 1.17.1.2 | BTF1_20050 | -
ATP:4-(Cytidine 5'-diphospho)-2-C-methyl-D-erythritol 2-phosphotransferase | H(+) + 4-CDP-2-C-methyl-D-erythritol 2-phosphate + ADP ⇌ 4-CDP-2-C-methyl-D-erythritol(2-) + ATP | intracellular | 2.7.1.148 | BTF1_26250 | -
2-Phospho-4-(cytidine 5'-diphospho)-2-C-methyl-D-erythritol CMP-lyase (cyclizing) | 4-CDP-2-C-methyl-D-erythritol 2-phosphate ⇌ 2-C-methyl-D-erythritol 2,4-cyclic diphosphate(2-) + CMP | intracellular | 4.6.1.12 | BTF1_26455 | -
Isopentenyl-diphosphate delta3-delta2-isomerase | Dimethylallyl diphosphate ⇌ Isopentenyl diphosphate | intracellular | 5.3.3.2 | BTF1_05200 | -
GPPSYN-RXN | Dimethylallyl diphosphate + Isopentenyl diphosphate ⇌ Geranyl diphosphate + diphosphate(3-) | intracellular | 2.5.1.1, 2.5.1.10, 2.5.1.29 | BTF1_19290 | -
Geranyl-diphosphate:isopentenyl-diphosphate geranyltrans-transferase | Geranyl diphosphate + Isopentenyl diphosphate ⇌ diphosphate(3-) + Farnesyl diphosphate | intracellular | 2.5.1.1, 2.5.1.10, 2.5.1.29 | BTF1_19290 | -
(2E,6E)-farnesyl-diphosphate:isopentenyl-diphosphate cistransferase (adding 8 isopentenyl units) | Farnesyl diphosphate + 8 Isopentenyl diphosphate ⇌ 8 diphosphate(3-) + Undecaprenyl diphosphate | intracellular | 2.5.1.31 | BTF1_17405 | -
trans,trans-Farnesyl-diphosphate:isopentenyl-diphosphate farnesyltranstransferase | Farnesyl diphosphate + Isopentenyl diphosphate ⇌ diphosphate(3-) + Geranylgeranyl diphosphate | intracellular | 2.5.1.29 | BTF1_19290 | -
(2E,6E)-farnesyl-diphosphate:isopentenyl-diphosphate farnesyltranstransferase (adding 4 isopentenyl units) | Farnesyl diphosphate + 4 Isopentenyl diphosphate ⇌ 4 diphosphate(3-) + all-trans-Heptaprenyl diphosphate | intracellular | 2.5.1.30 | BTF1_05265 or BTF1_05275 | -

Genes: BTF1_16175, BTF1_18425, BTF1_25125, BTF1_19285, BTF1_14150, BTF1_17395, BTF1_26450, BTF1_26250, BTF1_26455, BTF1_20005, BTF1_20050, BTF1_05200, BTF1_19290, BTF1_17405, BTF1_05265, BTF1_05275

Subsystem: Terpenoid backbone biosynthesis